Organism: Homo sapiens
Category: Metabolic

Summary
A triglyceride (TG, triacylglycerol, TAG, or triacylglyceride) is an ester derived from glycerol and three fatty acids. Triglycerides are the main constituents of body fat in humans and other animals, as well as vegetable fat. They are also present in the blood to enable the bidirectional transference of adipose fat and blood glucose from the liver, and are a major component of human skin oils. (Wikipedia) De novo biosynthesis of triglycerides is also known as the phosphatidic acid pathway, and it is mainly associated with the liver and adipose tissue. All membrane-localized enzymes are coloured dark green in the image. First, dihydroxyacetone phosphate (or glycerone phosphate) from glycolysis is used by the cytosolic enzyme glycerol-3-phosphate dehydrogenase [NAD(+)] to synthesize sn-glycerol 3-phosphate. Second, the mitochondrial outer membrane enzyme glycerol-3-phosphate acyltransferase esterifies an acyl-group to the sn-1 position of sn-glycerol 3-phosphate to form 1-acyl-sn-glycerol 3-phosphate (lysophosphatidic acid or LPA). The next three steps are localized to the endoplasmic reticulum membrane. The enzyme 1-acyl-sn-glycerol-3-phosphate acyltransferase converts LPA into phosphatidic acid (1,2-diacyl-sn-glycerol 3-phosphate) by esterifying an acyl-group to the sn-2 position of the glycerol backbone. Next, magnesium-dependent phosphatidate phosphatase catalyzes the conversion of phosphatidic acid into diacylglycerol. Last, the enzyme diacylglycerol O-acyltransferase synthesizes triacylglycerol from diacylglycerol and a fatty acyl-CoA.

Reactions
1. NADH + Dihydroxyacetone phosphate + Hydrogen Ion => NAD + Glycerol 3-phosphate; catalyst: Glycerol-3-phosphate dehydrogenase [NAD(+)], cytoplasmic (GPD1)
2. Tetradecanoyl-CoA + Glycerol 3-phosphate => Coenzyme A + LPA(14:0/0:0); catalyst: Glycerol-3-phosphate acyltransferase 1, mitochondrial (GPAM)
3. LPA(14:0/0:0) + gamma-Linolenoyl-CoA => Coenzyme A + PA(14:0/18:3(6Z,9Z,12Z)); catalyst: 1-acyl-sn-glycerol-3-phosphate acyltransferase alpha (AGPAT1)
4. Water + PA(14:0/18:3(6Z,9Z,12Z)) => DG(14:0/18:3(6Z,9Z,12Z)/0:0) + Phosphate; catalyst: Phosphatidate phosphatase LPIN1 (LPIN1)
5. DG(14:0/18:3(6Z,9Z,12Z)/0:0) + Eicosanoyl-CoA => Coenzyme A + TG(14:0/18:3(6Z,9Z,12Z)/20:0); catalyst: Diacylglycerol O-acyltransferase 1 (DGAT1)

Linked pathways
Glycolysis via Dihydroxyacetone phosphate

Proteins
Glycerol-3-phosphate acyltransferase 1, mitochondrial (GPAM, Q9HCL2); Glycerol-3-phosphate dehydrogenase [NAD(+)], cytoplasmic (GPD1, P21695); 1-acyl-sn-glycerol-3-phosphate acyltransferase alpha (AGPAT1, Q99943); Diacylglycerol O-acyltransferase 1 (DGAT1, O75907); Phosphatidate phosphatase LPIN1 (LPIN1, Q14693)

Metabolites
Coenzyme A; DG(14:0/18:3(6Z,9Z,12Z)/0:0); Dihydroxyacetone phosphate; Eicosanoyl-CoA; Glycerol 3-phosphate; Hydrogen Ion; LPA(14:0/0:0); NAD; NADH; PA(14:0/18:3(6Z,9Z,12Z)); Phosphate; TG(14:0/18:3(6Z,9Z,12Z)/20:0); Tetradecanoyl-CoA; Water; gamma-Linolenoyl-CoA

References
PMID 18238778, PMID 21873652, PMID 16214399, PMID 8944226, PMID 24549054, PMID 7772607, PMID 14702039, PMID 17974005

Pathway: De Novo Triacylglycerol Biosynthesis TG(14:0/18:3(6Z,9Z,12Z)/20:0) (SMP0016630, PW017505)